A KEGG organism pathway
Organism: Tenacibaculum retecalamus (Prokaryotes > Bacteria > Bacteroidota > Tenacibaculum)
Genes are placed on KEGG's reference pathway by orthology. The organism may not use every step.
Only part of this genome's gene assignments is listed here.

Reaction sequence 1:
(1) Pyruvate => (S)-2-Acetolactate. (S)-2-Acetolactate + CO2 <=> 2 Pyruvate (R00226, EC 2.2.1.6). Catalysed by acetolactate synthase I/II/III large subunit: ilvB (PG912_05660); acetolactate synthase I/III small subunit: ilvN (PG912_05665).
(2) (S)-2-Acetolactate <=> 3-Hydroxy-3-methyl-2-oxobutanoic acid (R05071, EC 1.1.1.86). Catalysed by ketol-acid reductoisomerase: ilvC (PG912_05670).
(3) 3-Hydroxy-3-methyl-2-oxobutanoic acid => (R)-2,3-Dihydroxy-3-methylbutanoate. (R)-2,3-Dihydroxy-3-methylbutanoate + NADP+ <=> 3-Hydroxy-3-methyl-2-oxobutanoic acid + NADPH + H+ (R04440, EC 1.1.1.86). Catalysed by ketol-acid reductoisomerase: ilvC.
  Alternative to steps 2-3: (S)-2-Acetolactate => (R)-2,3-Dihydroxy-3-methylbutanoate. (R)-2,3-Dihydroxy-3-methylbutanoate + NADP+ <=> (S)-2-Acetolactate + NADPH + H+ (R04439, EC 1.1.1.86). Catalysed by ketol-acid reductoisomerase: ilvC.
(4) (R)-2,3-Dihydroxy-3-methylbutanoate => 3-Methyl-2-oxobutanoic acid. (R)-2,3-Dihydroxy-3-methylbutanoate <=> 3-Methyl-2-oxobutanoic acid + H2O (R04441, EC 4.2.1.9). Catalysed by dihydroxy-acid dehydratase: ilvD (PG912_05655).
(5) 3-Methyl-2-oxobutanoic acid <=> L-Valine. L-Valine + 2-Oxoglutarate <=> 3-Methyl-2-oxobutanoic acid + L-Glutamate (R01214, EC 2.6.1.42). Catalysed by branched-chain amino acid aminotransferase: PG912_02795, PG912_04450, PG912_05650.
(6) New starting compound: 2-Oxobutanoate => (S)-2-Aceto-2-hydroxybutanoate. Pyruvate + 2-Oxobutanoate <=> (S)-2-Aceto-2-hydroxybutanoate + CO2 (R08648, EC 2.2.1.6). Catalysed by acetolactate synthase I/II/III large subunit: ilvB; acetolactate synthase I/III small subunit: ilvN.
(7) (S)-2-Aceto-2-hydroxybutanoate <=> (R)-3-Hydroxy-3-methyl-2-oxopentanoate (R05069, EC 1.1.1.86). Catalysed by ketol-acid reductoisomerase: ilvC.
(8) (R)-3-Hydroxy-3-methyl-2-oxopentanoate => (R)-2,3-Dihydroxy-3-methylpentanoate. (R)-2,3-Dihydroxy-3-methylpentanoate + NADP+ <=> (R)-3-Hydroxy-3-methyl-2-oxopentanoate + NADPH + H+ (R05068, EC 1.1.1.86). Catalysed by ketol-acid reductoisomerase: ilvC.
(9) (R)-2,3-Dihydroxy-3-methylpentanoate => (S)-3-Methyl-2-oxopentanoic acid. (R)-2,3-Dihydroxy-3-methylpentanoate <=> (S)-3-Methyl-2-oxopentanoic acid + H2O (R05070, EC 4.2.1.9). Catalysed by dihydroxy-acid dehydratase: ilvD.
(10) (S)-3-Methyl-2-oxopentanoic acid <=> L-Isoleucine. L-Isoleucine + 2-Oxoglutarate <=> (S)-3-Methyl-2-oxopentanoic acid + L-Glutamate (R02199, EC 2.6.1.42). Catalysed by branched-chain amino acid aminotransferase: PG912_02795, PG912_04450, PG912_05650.

Reaction sequence 2:
(1) L-Aspartate => 4-Phospho-L-aspartate. ATP + L-Aspartate <=> ADP + 4-Phospho-L-aspartate (R00480, EC 2.7.2.4). Catalysed by aspartate kinase: PG912_00755; bifunctional aspartokinase / homoserine dehydrogenase 1: thrA (PG912_05465), thrA (PG912_06180).
(2) 4-Phospho-L-aspartate => L-Aspartate 4-semialdehyde. L-Aspartate 4-semialdehyde + Orthophosphate + NADP+ <=> 4-Phospho-L-aspartate + NADPH + H+ (R02291, EC 1.2.1.11). Catalysed by aspartate-semialdehyde dehydrogenase: PG912_13190.
(3) L-Aspartate 4-semialdehyde => (2S,4S)-4-Hydroxy-2,3,4,5-tetrahydrodipicolinate. L-Aspartate 4-semialdehyde + Pyruvate <=> (2S,4S)-4-Hydroxy-2,3,4,5-tetrahydrodipicolinate + H2O (R10147, EC 4.3.3.7). Catalysed by 4-hydroxy-tetrahydrodipicolinate synthase: dapA (PG912_09090).
(4) (2S,4S)-4-Hydroxy-2,3,4,5-tetrahydrodipicolinate => 2,3,4,5-Tetrahydrodipicolinate. 2,3,4,5-Tetrahydrodipicolinate + NAD+ + H2O <=> (2S,4S)-4-Hydroxy-2,3,4,5-tetrahydrodipicolinate + NADH + H+ (R04198, EC 1.17.1.8). Catalysed by 4-hydroxy-tetrahydrodipicolinate reductase: dapB (PG912_04605). Alternatively: 2,3,4,5-Tetrahydrodipicolinate + NADP+ + H2O <=> (2S,4S)-4-Hydroxy-2,3,4,5-tetrahydrodipicolinate + NADPH + H+ (R04199, EC 1.17.1.8). Catalysed by 4-hydroxy-tetrahydrodipicolinate reductase: dapB.
(5) 2,3,4,5-Tetrahydrodipicolinate => LL-2,6-Diaminoheptanedioate. LL-2,6-Diaminoheptanedioate + 2-Oxoglutarate <=> 2,3,4,5-Tetrahydrodipicolinate + L-Glutamate + H2O (R07613, EC 2.6.1.83). Catalysed by LL-diaminopimelate aminotransferase: PG912_02720.
(6) LL-2,6-Diaminoheptanedioate <=> meso-2,6-Diaminoheptanedioate (R02735, EC 5.1.1.7). Catalysed by diaminopimelate epimerase: dapF (PG912_09140).
(7) meso-2,6-Diaminoheptanedioate => L-Lysine. meso-2,6-Diaminoheptanedioate <=> L-Lysine + CO2 (R00451, EC 4.1.1.20). Catalysed by diaminopimelate decarboxylase: lysA (PG912_05750).

Reaction sequence 3:
(1) 5-Phospho-alpha-D-ribose 1-diphosphate => 1-(5-Phospho-D-ribosyl)-ATP. 1-(5-Phospho-D-ribosyl)-ATP + Diphosphate <=> ATP + 5-Phospho-alpha-D-ribose 1-diphosphate (R01071, EC 2.4.2.17). Catalysed by ATP phosphoribosyltransferase: hisG (PG912_07985).
(2) 1-(5-Phospho-D-ribosyl)-ATP => Phosphoribosyl-AMP. 1-(5-Phospho-D-ribosyl)-ATP + H2O <=> Phosphoribosyl-AMP + Diphosphate (R04035, EC 3.6.1.31). Catalysed by phosphoribosyl-AMP cyclohydrolase / phosphoribosyl-ATP pyrophosphohydrolase: hisIE (PG912_07950).
(3) Phosphoribosyl-AMP => 5-(5-Phospho-D-ribosylaminoformimino)-1-(5-phosphoribosyl)-imidazole-4-carboxamide. Phosphoribosyl-AMP + H2O <=> 5-(5-Phospho-D-ribosylaminoformimino)-1-(5-phosphoribosyl)-imidazole-4-carboxamide (R04037, EC 3.5.4.19). Catalysed by phosphoribosyl-AMP cyclohydrolase / phosphoribosyl-ATP pyrophosphohydrolase: hisIE.
(4) 5-(5-Phospho-D-ribosylaminoformimino)-1-(5-phosphoribosyl)-imidazole-4-carboxamide <=> N-(5'-Phospho-D-1'-ribulosylformimino)-5-amino-1-(5''-phospho-D-ribosyl)-4-imidazolecarboxamide (R04640, EC 5.3.1.16). Catalysed by phosphoribosylformimino-5-aminoimidazole carboxamide ribotide isomerase: hisA (PG912_07960).
(5) N-(5'-Phospho-D-1'-ribulosylformimino)-5-amino-1-(5''-phospho-D-ribosyl)-4-imidazolecarboxamide => D-erythro-1-(Imidazol-4-yl)glycerol 3-phosphate. N-(5'-Phospho-D-1'-ribulosylformimino)-5-amino-1-(5''-phospho-D-ribosyl)-4-imidazolecarboxamide + L-Glutamine <=> D-erythro-1-(Imidazol-4-yl)glycerol 3-phosphate + 1-(5'-Phosphoribosyl)-5-amino-4-imidazolecarboxamide + L-Glutamate (R04558, EC 4.3.2.10). Catalysed by imidazole glycerol-phosphate synthase subunit HisF: hisF (PG912_07955); imidazole glycerol-phosphate synthase subunit HisH: hisH (PG912_07965).
(6) D-erythro-1-(Imidazol-4-yl)glycerol 3-phosphate => 3-(Imidazol-4-yl)-2-oxopropyl phosphate. D-erythro-1-(Imidazol-4-yl)glycerol 3-phosphate <=> 3-(Imidazol-4-yl)-2-oxopropyl phosphate + H2O (R03457, EC 4.2.1.19). Catalysed by imidazoleglycerol-phosphate dehydratase / histidinol-phosphatase: hisB (PG912_07970).
(7) 3-(Imidazol-4-yl)-2-oxopropyl phosphate => L-Histidinol phosphate. L-Histidinol phosphate + 2-Oxoglutarate <=> 3-(Imidazol-4-yl)-2-oxopropyl phosphate + L-Glutamate (R03243, EC 2.6.1.9). Catalysed by histidinol-phosphate aminotransferase: hisC (PG912_07975).
(8) L-Histidinol phosphate => L-Histidinol. L-Histidinol phosphate + H2O <=> L-Histidinol + Orthophosphate (R03013, EC 3.1.3.15). Catalysed by imidazoleglycerol-phosphate dehydratase / histidinol-phosphatase: hisB.
(9) L-Histidinol => L-Histidinal. L-Histidinol + NAD+ <=> L-Histidinal + NADH + H+ (R03012, EC 1.1.1.23). Catalysed by histidinol dehydrogenase: hisD (PG912_07980).
(10) L-Histidinal => L-Histidine. L-Histidinal + H2O + NAD+ <=> L-Histidine + NADH + H+ (R01163, EC 1.1.1.23). Catalysed by histidinol dehydrogenase: hisD.

Reaction sequence 4:
(1) Glycerone phosphate <=> D-Glyceraldehyde 3-phosphate. D-Glyceraldehyde 3-phosphate <=> Glycerone phosphate (R01015, EC 5.3.1.1). Catalysed by triosephosphate isomerase (TIM): tpiA (PG912_03385).
(2) D-Glyceraldehyde 3-phosphate <=> 3-Phospho-D-glyceroyl phosphate. D-Glyceraldehyde 3-phosphate + Orthophosphate + NAD+ <=> 3-Phospho-D-glyceroyl phosphate + NADH + H+ (R01061, EC 1.2.1.12). Catalysed by glyceraldehyde 3-phosphate dehydrogenase (phosphorylating): PG912_09130, gap (PG912_09490).
(3) 3-Phospho-D-glyceroyl phosphate <=> 3-Phospho-D-glycerate. ATP + 3-Phospho-D-glycerate <=> ADP + 3-Phospho-D-glyceroyl phosphate (R01512, EC 2.7.2.3). Catalysed by phosphoglycerate kinase: PG912_13015.
(4) 3-Phospho-D-glycerate <=> 2-Phospho-D-glycerate. 2-Phospho-D-glycerate <=> 3-Phospho-D-glycerate (R01518, EC 5.4.2.12). Catalysed by 2,3-bisphosphoglycerate-independent phosphoglycerate mutase: gpmI (PG912_02080).
(5) 2-Phospho-D-glycerate <=> Phosphoenolpyruvate. 2-Phospho-D-glycerate <=> Phosphoenolpyruvate + H2O (R00658, EC 4.2.1.11). Catalysed by enolase 1/2/3: eno (PG912_03870).
(6) Phosphoenolpyruvate => Pyruvate. ATP + Pyruvate <=> ADP + Phosphoenolpyruvate (R00200, EC 2.7.1.40). Catalysed by pyruvate kinase: pyk (PG912_01105).

Reaction sequence 5:
(1) L-Aspartate => 4-Phospho-L-aspartate. Reaction R00480 (PG912_00755, thrA), as in step 1 of reaction sequence 2.
(2) 4-Phospho-L-aspartate => L-Aspartate 4-semialdehyde. Reaction R02291 (PG912_13190), as in step 2 of reaction sequence 2.
(3) L-Aspartate 4-semialdehyde => L-Homoserine. L-Homoserine + NAD+ <=> L-Aspartate 4-semialdehyde + NADH + H+ (R01773, EC 1.1.1.3). Catalysed by bifunctional aspartokinase / homoserine dehydrogenase 1: thrA. Alternatively: L-Homoserine + NADP+ <=> L-Aspartate 4-semialdehyde + NADPH + H+ (R01775, EC 1.1.1.3). Catalysed by bifunctional aspartokinase / homoserine dehydrogenase 1: thrA.
(4) L-Homoserine => O-Phospho-L-homoserine. ATP + L-Homoserine <=> ADP + O-Phospho-L-homoserine (R01771, EC 2.7.1.39). Catalysed by homoserine kinase: PG912_06175.
(5) O-Phospho-L-homoserine => L-Threonine. O-Phospho-L-homoserine + H2O <=> L-Threonine + Orthophosphate (R01466, EC 4.2.3.1). Catalysed by threonine synthase: thrC (PG912_06170).

Reaction sequence 6:
(1) D-Fructose 6-phosphate + D-Glyceraldehyde 3-phosphate <=> D-Erythrose 4-phosphate + D-Xylulose 5-phosphate (R01067, EC 2.2.1.1). Catalysed by transketolase: PG912_06390, PG912_08030.
(2) D-Erythrose 4-phosphate + D-Fructose 6-phosphate <=> Sedoheptulose 7-phosphate + D-Glyceraldehyde 3-phosphate. Sedoheptulose 7-phosphate + D-Glyceraldehyde 3-phosphate <=> D-Erythrose 4-phosphate + D-Fructose 6-phosphate (R08575, EC 2.2.1.2). Catalysed by transaldolase: fsa (PG912_10010).
(3) Sedoheptulose 7-phosphate + D-Glyceraldehyde 3-phosphate <=> D-Ribose 5-phosphate + D-Xylulose 5-phosphate (R01641, EC 2.2.1.1). Catalysed by transketolase: PG912_06390, PG912_08030.
(4) D-Xylulose 5-phosphate <=> D-Ribulose 5-phosphate. D-Ribulose 5-phosphate <=> D-Xylulose 5-phosphate (R01529, EC 5.1.3.1). Catalysed by ribulose-phosphate 3-epimerase: rpe (PG912_11475).
(5) D-Ribulose 5-phosphate <=> D-Ribose 5-phosphate. D-Ribose 5-phosphate <=> D-Ribulose 5-phosphate (R01056, EC 5.3.1.6). Catalysed by ribose 5-phosphate isomerase B: rpiB (PG912_13625).

Reaction sequence 7 (genes listed for only part of it):
(1) L-Aspartate => 4-Phospho-L-aspartate. Reaction R00480 (PG912_00755, thrA), as in step 1 of reaction sequence 2.
(2) 4-Phospho-L-aspartate => L-Aspartate 4-semialdehyde. Reaction R02291 (PG912_13190), as in step 2 of reaction sequence 2.
(3) L-Aspartate 4-semialdehyde => (2S,4S)-4-Hydroxy-2,3,4,5-tetrahydrodipicolinate. Reaction R10147 (dapA), as in step 3 of reaction sequence 2.
(4) (2S,4S)-4-Hydroxy-2,3,4,5-tetrahydrodipicolinate => 2,3,4,5-Tetrahydrodipicolinate. Reaction R04198 (dapB), as in step 4 of reaction sequence 2. Alternatively: Reaction R04199 (dapB), as in step 4 of reaction sequence 2.
(5) 2,3,4,5-Tetrahydrodipicolinate => N-Succinyl-2-L-amino-6-oxoheptanedioate. Succinyl-CoA + 2,3,4,5-Tetrahydrodipicolinate + H2O <=> CoA + N-Succinyl-2-L-amino-6-oxoheptanedioate (R04365, EC 2.3.1.117). Catalysed by 2,3,4,5-tetrahydropyridine-2,6-dicarboxylate N-succinyltransferase: PG912_07245.
(6) N-Succinyl-2-L-amino-6-oxoheptanedioate => N-Succinyl-LL-2,6-diaminoheptanedioate. N-Succinyl-LL-2,6-diaminoheptanedioate + 2-Oxoglutarate <=> N-Succinyl-2-L-amino-6-oxoheptanedioate + L-Glutamate (R04475, EC 2.6.1.17). Catalysed by acetylornithine/N-succinyldiaminopimelate aminotransferase: PG912_05625, PG912_05680.
(7) N-Succinyl-LL-2,6-diaminoheptanedioate => LL-2,6-Diaminoheptanedioate. Reaction R02734.
(8) LL-2,6-Diaminoheptanedioate => meso-2,6-Diaminoheptanedioate. Reaction R02735 (dapF), as in step 6 of reaction sequence 2.
(9) meso-2,6-Diaminoheptanedioate => L-Lysine. Reaction R00451 (lysA), as in step 7 of reaction sequence 2.

Reaction sequence 8:
(1) Chorismate => Anthranilate. Chorismate + Ammonia <=> Anthranilate + Pyruvate + H2O (R00985, EC 4.1.3.27). Catalysed by anthranilate synthase component I: PG912_03265; anthranilate synthase component II: PG912_03260. Alternatively: Chorismate + L-Glutamine <=> Anthranilate + Pyruvate + L-Glutamate (R00986, EC 4.1.3.27). Catalysed by anthranilate synthase component I: PG912_03265; anthranilate synthase component II: PG912_03260.
(2) Anthranilate => N-(5-Phospho-D-ribosyl)anthranilate. N-(5-Phospho-D-ribosyl)anthranilate + Diphosphate <=> Anthranilate + 5-Phospho-alpha-D-ribose 1-diphosphate (R01073, EC 2.4.2.18). Catalysed by anthranilate phosphoribosyltransferase: trpD (PG912_03255).
(3) N-(5-Phospho-D-ribosyl)anthranilate <=> 1-(2-Carboxyphenylamino)-1-deoxy-D-ribulose 5-phosphate (R03509, EC 5.3.1.24). Catalysed by phosphoribosylanthranilate isomerase: PG912_03245.
(4) 1-(2-Carboxyphenylamino)-1-deoxy-D-ribulose 5-phosphate => Indoleglycerol phosphate. 1-(2-Carboxyphenylamino)-1-deoxy-D-ribulose 5-phosphate <=> Indoleglycerol phosphate + CO2 + H2O (R03508, EC 4.1.1.48). Catalysed by indole-3-glycerol phosphate synthase: trpC (PG912_03250).
(5) Indoleglycerol phosphate => L-Tryptophan. L-Serine + Indoleglycerol phosphate <=> L-Tryptophan + D-Glyceraldehyde 3-phosphate + H2O (R02722, EC 4.2.1.20). Catalysed by tryptophan synthase alpha chain: trpA (PG912_03235).

Reaction sequence 9 (genes listed for only part of it):
(1) L-Glutamate => N-Acetyl-L-glutamate. Reaction R00259.
(2) N-Acetyl-L-glutamate => N-Acetyl-L-glutamate 5-phosphate. ATP + N-Acetyl-L-glutamate <=> ADP + N-Acetyl-L-glutamate 5-phosphate (R02649, EC 2.7.2.8). Catalysed by acetylglutamate kinase: argB (PG912_05615).
(3) N-Acetyl-L-glutamate 5-phosphate => N-Acetyl-L-glutamate 5-semialdehyde. N-Acetyl-L-glutamate 5-semialdehyde + Orthophosphate + NADP+ <=> N-Acetyl-L-glutamate 5-phosphate + NADPH + H+ (R03443, EC 1.2.1.38). Catalysed by N-acetyl-gamma-glutamyl-phosphate reductase: argC (PG912_05635).
(4) N-Acetyl-L-glutamate 5-semialdehyde => N-Acetylornithine. N-Acetylornithine + 2-Oxoglutarate <=> N-Acetyl-L-glutamate 5-semialdehyde + L-Glutamate (R02283, EC 2.6.1.11). Catalysed by acetylornithine/N-succinyldiaminopimelate aminotransferase: PG912_05625, PG912_05680.
(5) N-Acetylornithine + Carbamoyl phosphate => N-Acetyl-L-citrulline. Reaction R07245.
(6) N-Acetyl-L-citrulline => L-Citrulline. N-Acetyl-L-citrulline + H2O <=> Acetate + L-Citrulline (R09107, EC 3.5.1.16). Catalysed by acetylornithine deacetylase: PG912_05610.
(7) L-Citrulline + L-Aspartate => N-(L-Arginino)succinate. ATP + L-Citrulline + L-Aspartate <=> AMP + Diphosphate + N-(L-Arginino)succinate (R01954, EC 6.3.4.5). Catalysed by argininosuccinate synthase: PG912_05640.
(8) N-(L-Arginino)succinate => L-Arginine + Fumarate. N-(L-Arginino)succinate <=> Fumarate + L-Arginine (R01086, EC 4.3.2.1). Catalysed by argininosuccinate lyase: argH (PG912_05605).

Reaction sequence 10:
(1) Chorismate <=> Prephenate (R01715, EC 5.4.99.5). Catalysed by chorismate mutase: PG912_02710.
(2) Prephenate => Phenylpyruvate. Prephenate <=> Phenylpyruvate + H2O + CO2 (R01373, EC 4.2.1.51). Catalysed by prephenate dehydratase: PG912_02725.
(3) Phenylpyruvate => L-Phenylalanine. L-Phenylalanine + 2-Oxoglutarate <=> Phenylpyruvate + L-Glutamate (R00694, EC 2.6.1.1, 2.6.1.9). Catalysed by aspartate aminotransferase: PG912_01310, PG912_07700; histidinol-phosphate aminotransferase: hisC.

Reaction sequence 11:
(1) Chorismate => Prephenate. Reaction R01715 (PG912_02710), as in step 1 of reaction sequence 10.
(2) Prephenate => 3-(4-Hydroxyphenyl)pyruvate. Prephenate + NAD+ <=> 3-(4-Hydroxyphenyl)pyruvate + CO2 + NADH + H+ (R01728, EC 1.3.1.12). Catalysed by prephenate dehydrogenase: PG912_02715.
(3) 3-(4-Hydroxyphenyl)pyruvate => L-Tyrosine. L-Tyrosine + 2-Oxoglutarate <=> 3-(4-Hydroxyphenyl)pyruvate + L-Glutamate (R00734, EC 2.6.1.1, 2.6.1.9). Catalysed by aspartate aminotransferase: PG912_01310, PG912_07700; histidinol-phosphate aminotransferase: hisC.

Reaction sequence 12 (genes listed for only part of it):
(1) 3-Phospho-D-glycerate <=> 3-Phosphonooxypyruvate. 3-Phospho-D-glycerate + NAD+ <=> 3-Phosphonooxypyruvate + NADH + H+ (R01513, EC 1.1.1.95). Catalysed by D-3-phosphoglycerate dehydrogenase / 2-oxoglutarate reductase: PG912_01450, serA (PG912_04775), PG912_07885.
(2) 3-Phosphonooxypyruvate <=> O-Phospho-L-serine. O-Phospho-L-serine + 2-Oxoglutarate <=> 3-Phosphonooxypyruvate + L-Glutamate (R04173, EC 2.6.1.52). Catalysed by phosphoserine aminotransferase: serC (PG912_07880).
(3) O-Phospho-L-serine => L-Serine. Reaction R00582.

Reaction sequence 13 (genes listed for only part of it):
(1) D-Ribulose 5-phosphate + Formaldehyde <=> D-arabino-Hex-3-ulose 6-phosphate. Reaction R05338.
(2) D-arabino-Hex-3-ulose 6-phosphate <=> D-Fructose 6-phosphate. Reaction R05339.
(3) D-Fructose 6-phosphate <=> D-Fructose 1,6-bisphosphate. ATP + D-Fructose 6-phosphate <=> ADP + D-Fructose 1,6-bisphosphate (R00756, EC 2.7.1.11). Catalysed by 6-phosphofructokinase 1: pfkA (PG912_09500).
(4) D-Fructose 1,6-bisphosphate <=> D-Glyceraldehyde 3-phosphate. D-Fructose 1,6-bisphosphate <=> Glycerone phosphate + D-Glyceraldehyde 3-phosphate (R01068, EC 4.1.2.13). Catalysed by fructose-bisphosphate aldolase, class II: fbaA (PG912_02625).

Reaction sequence 14 (genes listed for only part of it):
(1) Oxaloacetate + Acetyl-CoA => Citrate. Reaction R00351.
(2) Citrate => Isocitrate. Citrate <=> cis-Aconitate + H2O (R01325, EC 4.2.1.3). Catalysed by aconitate hydratase: PG912_07510; aconitate hydratase 2 / 2-methylisocitrate dehydratase: PG912_07515. Then: Isocitrate <=> cis-Aconitate + H2O (R01900, EC 4.2.1.3). Catalysed by aconitate hydratase: PG912_07510; aconitate hydratase 2 / 2-methylisocitrate dehydratase: PG912_07515. Alternatively: Citrate <=> Isocitrate (R01324, EC 4.2.1.3). Catalysed by aconitate hydratase: PG912_07510; aconitate hydratase 2 / 2-methylisocitrate dehydratase: PG912_07515.
(3) Isocitrate => 2-Oxoglutarate. Isocitrate + NADP+ <=> Oxalosuccinate + NADPH + H+ (R01899, EC 1.1.1.42). Catalysed by isocitrate dehydrogenase: PG912_08545. Then: Oxalosuccinate <=> 2-Oxoglutarate + CO2 (R00268, EC 1.1.1.42). Catalysed by isocitrate dehydrogenase: PG912_08545. Alternatively: Isocitrate + NADP+ <=> 2-Oxoglutarate + CO2 + NADPH + H+ (R00267, EC 1.1.1.42). Catalysed by isocitrate dehydrogenase: PG912_08545.

Further reactions:
  L-Homocysteine => L-Methionine. 5-Methyltetrahydrofolate + L-Homocysteine <=> Tetrahydrofolate + L-Methionine (R00946, EC 2.1.1.13). Catalysed by 5-methyltetrahydrofolate--homocysteine methyltransferase: PG912_05545, metH (PG912_05555).
  2-Dehydro-3-deoxy-D-arabino-heptonate 7-phosphate => 3-Dehydroquinate. 2-Dehydro-3-deoxy-D-arabino-heptonate 7-phosphate <=> 3-Dehydroquinate + Orthophosphate (R03083, EC 4.2.3.4). Catalysed by 3-dehydroquinate synthase: aroB (PG912_08020).
  3-Dehydroquinate => 3-Dehydroshikimate. 3-Dehydroquinate <=> 3-Dehydroshikimate + H2O (R03084, EC 4.2.1.10). Catalysed by 3-dehydroquinate dehydratase II: aroQ (PG912_07180).
  Shikimate 3-phosphate => 5-O-(1-Carboxyvinyl)-3-phosphoshikimate. Phosphoenolpyruvate + Shikimate 3-phosphate <=> Orthophosphate + 5-O-(1-Carboxyvinyl)-3-phosphoshikimate (R03460, EC 2.5.1.19). Catalysed by 3-phosphoshikimate 1-carboxyvinyltransferase: PG912_02895.
  5-O-(1-Carboxyvinyl)-3-phosphoshikimate => Chorismate. 5-O-(1-Carboxyvinyl)-3-phosphoshikimate <=> Chorismate + Orthophosphate (R01714, EC 4.2.3.5). Catalysed by chorismate synthase: aroC (PG912_04155).
  L-Threonine => 2-Oxobutanoate. L-Threonine <=> 2-Oxobutanoate + Ammonia (R00996, EC 4.3.1.19). Catalysed by threonine dehydratase: ilvA (PG912_05675).
  L-Methionine => S-Adenosyl-L-methionine. Orthophosphate + Diphosphate + S-Adenosyl-L-methionine <=> ATP + L-Methionine + H2O (R00177, EC 2.5.1.6). Catalysed by S-adenosylmethionine synthetase: metK (PG912_02755).
  N-Acetylornithine => L-Ornithine. N-Acetylornithine + H2O <=> Acetate + L-Ornithine (R00669, EC 3.5.1.16). Catalysed by acetylornithine deacetylase: PG912_05610.
  L-Arginine => L-Ornithine + Urea. L-Arginine + H2O <=> L-Ornithine + Urea (R00551, EC 3.5.3.1). Catalysed by arginase: PG912_03880.
  (S)-1-Pyrroline-5-carboxylate => L-Proline. L-Proline + NADP+ <=> (S)-1-Pyrroline-5-carboxylate + NADPH + H+ (R01251, EC 1.5.1.2). Catalysed by pyrroline-5-carboxylate reductase: proC (PG912_05630).
  (R)-2-Methylmalate => 2-Methylmaleate. (R)-2-Methylmalate <=> 2-Methylmaleate + H2O (R03896, EC 4.2.1.35). Catalysed by 3-isopropylmalate/(R)-2-methylmalate dehydratase large subunit: leuC (PG912_05580); 3-isopropylmalate/(R)-2-methylmalate dehydratase small subunit: leuD (PG912_05585).
  2-Methylmaleate => D-erythro-3-Methylmalate. 2-Methylmaleate + H2O <=> D-erythro-3-Methylmalate (R03898, EC 4.2.1.35). Catalysed by 3-isopropylmalate/(R)-2-methylmalate dehydratase large subunit: leuC; 3-isopropylmalate/(R)-2-methylmalate dehydratase small subunit: leuD.
  L-Arogenate => L-Phenylalanine. L-Arogenate <=> L-Phenylalanine + H2O + CO2 (R00691, EC 4.2.1.51). Catalysed by prephenate dehydratase: PG912_02725.
  L-Serine => O-Acetyl-L-serine. L-Serine + Acetyl-CoA <=> O-Acetyl-L-serine + CoA (R00586, EC 2.3.1.30). Catalysed by serine O-acetyltransferase: PG912_05535.
  L-Serine + L-Homocysteine => L-Cystathionine. L-Serine + L-Homocysteine <=> L-Cystathionine + H2O (R01290, EC 4.2.1.22). Catalysed by cystathionine beta-synthase: PG912_05950, PG912_07755.
  D-Ribose 5-phosphate => 5-Phospho-alpha-D-ribose 1-diphosphate. ATP + D-Ribose 5-phosphate <=> AMP + 5-Phospho-alpha-D-ribose 1-diphosphate (R01049, EC 2.7.6.1). Catalysed by ribose-phosphate pyrophosphokinase: PG912_00305.
  Pyruvate => Oxaloacetate. ATP + Pyruvate + HCO3- <=> ADP + Orthophosphate + Oxaloacetate (R00344, EC 6.4.1.1). Catalysed by pyruvate carboxylase: PG912_03275.
  3-Methyl-2-oxobutanoic acid => alpha-Isopropylmalate. alpha-Isopropylmalate + CoA <=> Acetyl-CoA + 3-Methyl-2-oxobutanoic acid + H2O (R01213, EC 2.3.3.13). Catalysed by 2-isopropylmalate synthase: PG912_05575.
  alpha-Isopropylmalate => (2R,3S)-3-Isopropylmalate. (2R,3S)-3-Isopropylmalate <=> alpha-Isopropylmalate (R10170, EC 4.2.1.33). Catalysed by 3-isopropylmalate/(R)-2-methylmalate dehydratase large subunit: leuC; 3-isopropylmalate/(R)-2-methylmalate dehydratase small subunit: leuD.
  L-Aspartate <=> Oxaloacetate. L-Aspartate + 2-Oxoglutarate <=> Oxaloacetate + L-Glutamate (R00355, EC 2.6.1.1). Catalysed by aspartate aminotransferase: PG912_01310, PG912_07700.
  L-Aspartate => L-Asparagine. ATP + L-Aspartate + L-Glutamine + H2O <=> AMP + Diphosphate + L-Asparagine + L-Glutamate (R00578, EC 6.3.5.4). Catalysed by asparagine synthase (glutamine-hydrolysing): asnB (PG912_03270), asnB (PG912_10845).
  L-Glutamate => L-Glutamine. ATP + L-Glutamate + Ammonia <=> ADP + Orthophosphate + L-Glutamine (R00253, EC 6.3.1.2). Catalysed by glutamine synthetase: PG912_03455, PG912_03460.
  L-Glutamine => L-Glutamate. 2 L-Glutamate + NADP+ <=> L-Glutamine + 2-Oxoglutarate + NADPH + H+ (R00114, EC 1.4.1.13). Catalysed by glutamate synthase (NADPH) small chain: PG912_05600.
  L-Threonine <=> Glycine. L-Threonine <=> Glycine + Acetaldehyde (R00751, EC 4.1.2.48). Catalysed by threonine aldolase: PG912_08990.
  Glycine <=> L-Serine. 5,10-Methylenetetrahydrofolate + Glycine + H2O <=> Tetrahydrofolate + L-Serine (R00945, EC 2.1.2.1). Catalysed by glycine hydroxymethyltransferase: PG912_07060.
  L-Serine => Pyruvate. L-Serine <=> Pyruvate + Ammonia (R00220, EC 4.3.1.17, 4.3.1.19). Catalysed by L-serine dehydratase: PG912_09570; threonine dehydratase: ilvA.
  (S)-1-Pyrroline-5-carboxylate => L-Proline. L-Proline + NAD+ <=> (S)-1-Pyrroline-5-carboxylate + NADH + H+ (R01248, EC 1.5.1.2). Catalysed by pyrroline-5-carboxylate reductase: proC.
  L-Phenylalanine => L-Tyrosine. Tetrahydrobiopterin + L-Phenylalanine + Oxygen <=> Dihydrobiopterin + L-Tyrosine + H2O (R01795, EC 1.14.16.1). Catalysed by phenylalanine-4-hydroxylase: PG912_02095.
  O-Acetyl-L-serine => S-Sulfo-L-cysteine. O-Acetyl-L-serine + Thiosulfate <=> S-Sulfo-L-cysteine + Acetate (R03132, EC 2.5.1.144). Catalysed by S-sulfo-L-cysteine synthase (O-acetyl-L-serine-dependent): cysM (PG912_05540).
  L-Histidinol => L-Histidine. L-Histidinol + 2 NAD+ + H2O <=> L-Histidine + 2 NADH + 2 H+ (R01158, EC 1.1.1.23). Catalysed by histidinol dehydrogenase: hisD.
  L-Leucine <=> 4-Methyl-2-oxopentanoate. L-Leucine + 2-Oxoglutarate <=> 4-Methyl-2-oxopentanoate + L-Glutamate (R01090, EC 2.6.1.42). Catalysed by branched-chain amino acid aminotransferase: PG912_02795, PG912_04450, PG912_05650.

This pathway is Biosynthesis of amino acids - Tenacibaculum retecalamus.
KEGG pathway trt01230
Class: Pathway map

This map presents a modular architecture of the biosynthesis pathways of twenty amino acids, which may be viewed as consisting of the core part and its extensions. The core part is the KEGG module for conversion of three-carbon compounds from glyceraldehyde-3P to pyruvate, together with the pathways around serine and glycine. This KEGG module is the most conserved one in the KEGG MODULE database and is found in almost all the completely sequenced genomes. The extensions are the pathways containing the reaction modules RM001, RM033, RM032, and RM002 for biosynthesis of branched-chain amino acids (left) and basic amino acids (bottom), and the pathways for biosynthesis of histidine and aromatic amino acids (top right). It is interesting to note that the so-called essential amino acids that cannot be synthesized in human and other organisms generally appear in these extensions. Furthermore, the bottom extension of basic amino acids appears to be most divergent containing multiple pathways for lysine biosynthesis and multiple gene sets for arginine biosynthesis.

Modules complete in this genome:
  Lysine biosynthesis, DAP aminotransferase pathway, aspartate => lysine (M00527)
  Valine/isoleucine biosynthesis, pyruvate => valine / 2-oxobutanoate => isoleucine (M00019)
  Histidine biosynthesis, PRPP => histidine (M00026)
  Glycolysis, core module involving three-carbon compounds (M00002)
  PRPP biosynthesis, ribose-5P => PRPP (M00005)
  Pentose phosphate pathway, non-oxidative phase, fructose-6P => ribose-5P (M00007)
  Threonine biosynthesis, aspartate => homoserine => threonine (M00018)
  Isoleucine biosynthesis, threonine => 2-oxobutanoate => isoleucine (M00570)
